Pathway: Homologous recombination - Salmonella enterica subsp. enterica serovar Paratyphi A AKU12601
KEGG pathway sek03440
Organism: Salmonella enterica subsp. enterica serovar Paratyphi A AKU12601 (Prokaryotes > Bacteria > Enterobacteria > Salmonella)
Projected from a reference pathway through KEGG orthologs, so not all of it need apply to this organism.
Class: Genetic Information Processing > Replication and repair

[Genes]
  SSPA2712: single-stranded DNA-specific exonuclease [K07462; EC 3.1.-.-]
  SSPA3781: single-strand DNA-binding protein [K03111]
  SSPA3435: recF protein [K03629]
  SSPA0271: DNA repair protein RecO [K03584]
  SSPA2079: recombination protein RecR [K06187]
  SSPA2501: RecA protein [K03553]
  SSPA3571: DNA polymerase I [K02335; EC 2.7.7.7]
  SSPA0908: Holliday junction DNA helicase [K03550]
  SSPA0909: Holliday junction DNA helicase [K03551; EC 5.6.2.4]
  SSPA0905: crossover junction endodeoxyribonuclease [K01159; EC 3.1.21.10]
  SSPA3359: ATP-dependent DNA helicase [K03655; EC 5.6.2.4]
  SSPA2662: exonuclease V subunit [K03582; EC 3.1.11.5]
  SSPA2664: exonuclease V subunit [K03583; EC 3.1.11.5]
  SSPA2661: exonuclease V alpha-subunit [K03581; EC 3.1.11.5]
  SSPA0230: DNA polymerase III, alpha chain [K02337; EC 2.7.7.7]
  SSPA3436: DNA polymerase III beta-subunit [K02338; EC 2.7.7.7]
  SSPA2081: DNA polymerase III subunits gamma and tau [K02343; EC 2.7.7.7]
  SSPA1940: DNA polymerase III, delta subunit [K02340; EC 2.7.7.7]
  SSPA1534: DNA polymerase III, delta' subunit [K02341; EC 2.7.7.7]
  SSPA2336: DNA polymerase III epsilon subunit [K02342; EC 2.7.7.7]
  SSPA0926: DNA polymerase III, theta subunit [K02345; EC 2.7.7.7]
  SSPA3974: DNA polymerase III, chi subunit [K02339; EC 2.7.7.7]
  SSPA4057: DNA polymerase III, psi subunit [K02344; EC 2.7.7.7]
  SSPA3665: primosomal protein replication factor [K04066; EC 5.6.2.4]
  SSPA3909: primosomal replication protein N [K02686]
  SSPA2084: primosomal replication protein N [K04067]
  SSPA4047: primosomal protein I [K02317]
